Pathway: Degradation of aromatic compounds - Pseudomonas antarctica
KEGG pathway panr01220
Organism: Pseudomonas antarctica (Prokaryotes > Bacteria > other Gammaproteobacteria > Pseudomonas)
Genes are placed on KEGG's reference pathway by orthology. The organism may not use every step.
Class: Pathway map

Microorganisms are known to be capable of degrading diverse chemical substances including man-made chemicals in the environment that are mostly aromatic compounds. This diagram illustrates combination patterns of reaction modules for biodegradation of aromatic compounds, consisting of three main types of ring dihydroxylation modules, followed by meta- or ortho-cleavage modules, together with an optional preprocessing module for converting methyl group to carboxyl group on the aromatic ring.

## Homoprotocatechuate degradation, homoprotocatechuate => 2-oxohept-3-enedioate (module M00533, complete in this genome)
(1) 3,4-Dihydroxyphenylacetate => 2-Hydroxy-5-carboxymethylmuconate semialdehyde. 3,4-Dihydroxyphenylacetate + Oxygen <=> 2-Hydroxy-5-carboxymethylmuconate semialdehyde (R03303, EC 1.13.11.15). Catalysed by 3,4-dihydroxyphenylacetate 2,3-dioxygenase: A7J50_3681.
(2) 2-Hydroxy-5-carboxymethylmuconate semialdehyde => 5-Carboxymethyl-2-hydroxymuconate. 2-Hydroxy-5-carboxymethylmuconate semialdehyde + NAD+ + H2O <=> 5-Carboxymethyl-2-hydroxymuconate + NADH + H+ (R04418, EC 1.2.1.60). Catalysed by 5-carboxymethyl-2-hydroxymuconic-semialdehyde dehydrogenase: A7J50_3680.
(3) 5-Carboxymethyl-2-hydroxymuconate <=> 5-Carboxy-2-oxohept-3-enedioate (R04379, EC 5.3.3.10). Catalysed by 5-carboxymethyl-2-hydroxymuconate isomerase: A7J50_1622, A7J50_3682.
(4) 5-Carboxy-2-oxohept-3-enedioate => 2-Hydroxyhepta-2,4-dienedioate. 5-Carboxy-2-oxohept-3-enedioate <=> 2-Hydroxyhepta-2,4-dienedioate + CO2 (R04380, EC 4.1.1.68). Catalysed by 5-oxopent-3-ene-1,2,5-tricarboxylate decarboxylase / 2-hydroxyhepta-2,4-diene-1,7-dioate isomerase: A7J50_3678, A7J50_3679.
(5) 2-Hydroxyhepta-2,4-dienedioate => 2-Oxohept-3-enedioate. 2-Oxohept-3-enedioate <=> 2-Hydroxyhepta-2,4-dienedioate (R04134, EC 5.3.3.-). Catalysed by 5-oxopent-3-ene-1,2,5-tricarboxylate decarboxylase / 2-hydroxyhepta-2,4-diene-1,7-dioate isomerase: A7J50_3678, A7J50_3679.

## Catechol ortho-cleavage, catechol => 3-oxoadipate (module M00568, complete in this genome)
(1) Catechol => cis,cis-Muconate. Catechol + Oxygen <=> cis,cis-Muconate (R00817, EC 1.13.11.1). Catalysed by catechol 1,2-dioxygenase: A7J50_4935.
(2) cis,cis-Muconate <=> (S)-5-Oxo-2,5-dihydrofuran-2-acetate (R06989, EC 5.5.1.1). Catalysed by muconate cycloisomerase: A7J50_4937.
(3) (S)-5-Oxo-2,5-dihydrofuran-2-acetate <=> 2-Oxo-2,3-dihydrofuran-5-acetate (R06990, EC 5.3.3.4). Catalysed by muconolactone D-isomerase: A7J50_4936.
(4) 2-Oxo-2,3-dihydrofuran-5-acetate => 3-Oxoadipate. 2-Oxo-2,3-dihydrofuran-5-acetate + H2O <=> 3-Oxoadipate (R02991, EC 3.1.1.24). Catalysed by 3-oxoadipate enol-lactonase: A7J50_1510, A7J50_4214.

## Further reactions
* 2-Hydroxymuconate <=> gamma-Oxalocrotonate (R03966, EC 5.3.2.6). Catalysed by 4-oxalocrotonate tautomerase: A7J50_2877.
* 2-Hydroxy-5-methyl-cis,cis-muconate <=> 2-Oxo-5-methyl-cis-muconate (R05389, EC 5.3.2.6). Catalysed by 4-oxalocrotonate tautomerase: A7J50_2877.
* 4-Methylcatechol => 3-Methyl-cis,cis-hexadienedioate. 4-Methylcatechol + Oxygen <=> 3-Methyl-cis,cis-hexadienedioate (R05299, EC 1.13.11.1). Catalysed by catechol 1,2-dioxygenase: A7J50_4935.
* 3-Methyl-cis,cis-hexadienedioate <=> 3-Methylmuconolactone (R09229, EC 5.5.1.1). Catalysed by muconate cycloisomerase: A7J50_4937.
* 3,4-Dihydroxybenzoate => 3-Carboxy-cis,cis-muconate. 3,4-Dihydroxybenzoate + Oxygen <=> 3-Carboxy-cis,cis-muconate (R01631, EC 1.13.11.3). Catalysed by protocatechuate 3,4-dioxygenase, alpha subunit: A7J50_1507; protocatechuate 3,4-dioxygenase, beta subunit: A7J50_1506.
* 3-Carboxy-cis,cis-muconate => 2-Carboxy-2,5-dihydro-5-oxofuran-2-acetate. 2-Carboxy-2,5-dihydro-5-oxofuran-2-acetate <=> 3-Carboxy-cis,cis-muconate (R03307, EC 5.5.1.2). Catalysed by 3-carboxy-cis,cis-muconate cycloisomerase: A7J50_1509.
* 2-Carboxy-2,5-dihydro-5-oxofuran-2-acetate => 2-Oxo-2,3-dihydrofuran-5-acetate. 2-Carboxy-2,5-dihydro-5-oxofuran-2-acetate <=> 2-Oxo-2,3-dihydrofuran-5-acetate + CO2 (R03470, EC 4.1.1.44). Catalysed by 4-carboxymuconolactone decarboxylase: A7J50_0861, A7J50_1511, A7J50_2885.
* 4-Hydroxybenzoate => 3,4-Dihydroxybenzoate. 4-Hydroxybenzoate + Oxygen + NADPH + H+ <=> 3,4-Dihydroxybenzoate + NADP+ + H2O (R01298, EC 1.14.13.2). Catalysed by p-hydroxybenzoate 3-monooxygenase: A7J50_1633.
* Phenol => 4-Hydroxybenzoate. 4-Hydroxybenzoate <=> Phenol + CO2 (R01238, EC 4.1.1.61). Catalysed by flavin prenyltransferase: A7J50_5153.
* 1-Hydroxymethylnaphthalene => 1-Naphthaldehyde. 1-Hydroxymethylnaphthalene + NAD+ <=> 1-Naphthaldehyde + NADH + H+ (R06917, EC 1.1.1.1). Catalysed by S-(hydroxymethyl)glutathione dehydrogenase / alcohol dehydrogenase: A7J50_1431; alcohol dehydrogenase, propanol-preferring: A7J50_2941, A7J50_2943; alcohol dehydrogenase: A7J50_1542.
* (2-Naphthyl)methanol => 2-Naphthaldehyde. (2-Naphthyl)methanol + NAD+ <=> 2-Naphthaldehyde + NADH + H+ (R06927, EC 1.1.1.1). Catalysed by S-(hydroxymethyl)glutathione dehydrogenase / alcohol dehydrogenase: A7J50_1431; alcohol dehydrogenase, propanol-preferring: A7J50_2941, A7J50_2943; alcohol dehydrogenase: A7J50_1542.

## Modules complete in this genome
* Homoprotocatechuate degradation, homoprotocatechuate => 2-oxohept-3-enedioate (M00533)
* Catechol ortho-cleavage, catechol => 3-oxoadipate (M00568)
